Ascorbate and aldarate metabolism - Burkholderia pseudomallei K96243
KEGG pathway bps00053
Organism: Burkholderia pseudomallei K96243 (Prokaryotes > Bacteria > Betaproteobacteria > Burkholderia)
The steps and any description are KEGG's general ones. This genome's genes are matched to them by orthology.
Class: Metabolism > Carbohydrate metabolism

Reactions:
UDP-glucose => UDP-glucuronate. UDP-glucose + H2O + 2 NAD+ <=> UDP-glucuronate + 2 NADH + 2 H+ (R00286, EC 1.1.1.22). Catalysed by UDPglucose 6-dehydrogenase: udg2 (BPSS1833), udg (BPSL2511).
L-Gulonate <=> L-Gulono-1,4-lactone. L-Gulono-1,4-lactone + H2O <=> L-Gulonate (R02933, EC 3.1.1.17). Catalysed by gluconolactonase: BPSS0035.
D-Glucuronolactone <=> D-Glucarate. D-Glucuronolactone + NAD+ + 2 H2O <=> D-Glucarate + NADH + H+ (R02957, EC 1.2.1.3). Catalysed by aldehyde dehydrogenase (NAD+): BPSL1550, BPSL1020.
2,5-Dioxopentanoate <=> 2-Oxoglutarate. 2,5-Dioxopentanoate + NADP+ + H2O <=> 2-Oxoglutarate + NADPH + H+ (R00264, EC 1.2.1.26, 1.2.1.3). Catalysed by aldehyde dehydrogenase (NAD+): BPSL1550, BPSL1020; 2,5-dioxopentanoate dehydrogenase: BPSS0329, BPSS0034.
5-Dehydro-4-deoxy-D-glucarate <=> 2-Hydroxy-3-oxopropanoate + Pyruvate. 5-Dehydro-4-deoxy-D-glucarate <=> Pyruvate + 2-Hydroxy-3-oxopropanoate (R02754, EC 4.1.2.20). Catalysed by 2-dehydro-3-deoxyglucarate aldolase: BPSL0180.
2-Hydroxy-3-oxopropanoate + Pyruvate <=> 2-Dehydro-3-deoxy-D-glucarate (R03277, EC 4.1.2.20). Catalysed by 2-dehydro-3-deoxyglucarate aldolase: BPSL0180.
L-Arabinono-1,4-lactone <=> L-Arabinonate. L-Arabinono-1,4-lactone + H2O <=> L-Arabinonate (R02526, EC 3.1.1.15). Catalysed by L-arabinonolactonase: BPSS0776.
